SRR9205817.asm1 (Gibbons-Lab/2021_microbiome_course_data): Transport of unknown mechanism
Organism: an organism or community that the file does not name
5 reactions.
The model file names no subsystems; reactions are grouped by the subsystem or pathway that their identifiers have in BiGG, VMH, KEGG or MetaCyc, so a group may be only a fragment of its pathway.

reaction | equation | compartment | EC | gene rule | PMID
Acetamide transport, extracellular | Acetamide [extracellular space] → Acetamide [cytosol] | several | - | - | -
Release of biotin across the basolatral membrane | Biotin [cytosol] ⇌ Biotin [extracellular space] | several | - | - | -
DH23t | 2,3-Dihydroxybenzoate [cytosol] + H+ [cytosol] → 2,3-dihydroxybenzoate [extracellular space] | several | - | - | -
HAMt | Hydroxylamine [extracellular space] → Hydroxylamine [cytosol] | several | - | - | -
IBTOLt | Isobutanol [cytosol] → Isobutanol [extracellular space] | several | - | - | -